folatepolyglutamylationI in an organism or community that the file does not name
Subsystem of PlantCoreMetabolism v1.3.0 (Toepfer-Lab/cobramod), a genome-scale metabolic model of an organism or community that the file does not name. It holds 4 reactions.

- 0.4 H+ [plastid] + Formate [plastid] + Tetrahydrofolate [plastid] + 0.9 ATP [plastid] + 0.1 aATP [plastid] => 0.2 aADP [plastid] + 0.3 aPi [cytoplasm] + 0.7 Pi [cytoplasm] + 0.8 ADP [plastid] + 10-FORMYL-THF [plastid]. FORMATETHFLIG-RXN:Formate--tetrahydrofolate ligase (EC 6.3.4.3), no gene assigned.
- L-Serine + Tetrahydrofolate <=> Glycine + H2O + METHYLENE-THF in the cytoplasm. GLYOHMETRANS-RXN:NIL (EC 2.1.2.1), no gene assigned.
- L-Serine + Tetrahydrofolate <=> METHYLENE-THF + Glycine + H2O in the mitochondrion. GLYOHMETRANS-RXN:NIL (EC 2.1.2.1), no gene assigned.
- Tetrahydrofolate + L-Serine <=> Glycine + H2O + METHYLENE-THF in the plastid. GLYOHMETRANS-RXN:NIL (EC 2.1.2.1), no gene assigned.